Pantothenate and CoA biosynthesis in Latilactobacillus fuchuensis
Subsystem of Latilactobacillus_fuchuensis_ELA214068_testmultiplegenomes (TheMEMOLab/SalmonMicrobialGenomeAtlas_SMGA), a genome-scale metabolic model of Latilactobacillus fuchuensis. It holds 9 reactions and 6 genes.
The model file names no subsystems; reactions are grouped by the subsystem or pathway that their identifiers have in BiGG, VMH, KEGG or MetaCyc, so a group may be only a fragment of its pathway.

1. Pantoate NADP plus 2 oxidoreductase (R_rxn01790), EC 1.1.1.169
   Nicotinamide adenine dinucleotide phosphate + pant_R <-> H+ + Nicotinamide adenine dinucleotide phosphate - reduced + 2-Dehydropantoate  (cytosol)
   Genes: Latilactobacillus_fuchuensis_ELA214068__testmultiplegenomes.RAST.CDS.80

2. ATP pantothenate 4 phosphotransferase (R_rxn02128), EC 2.7.1.33, 2.7.1.34
   ATP + Pantetheine -> H+ + ADP + Pantetheine 4'-phosphate  (cytosol)
   Genes: Latilactobacillus_fuchuensis_ELA214068__testmultiplegenomes.RAST.CDS.1378

3. ATP pantetheine 4 phosphate adenylyltransferase (R_rxn02175), EC 2.7.7.3
   ATP + Pantetheine 4'-phosphate -> Diphosphate + Dephospho-CoA  (cytosol)
   Genes: Latilactobacillus_fuchuensis_ELA214068__testmultiplegenomes.RAST.CDS.1105

4. ATP dephospho CoA 3 phosphotransferase (R_rxn00100), EC 2.7.1.24
   ATP + Dephospho-CoA -> H+ + ADP + Coenzyme A  (cytosol)
   Genes: Latilactobacillus_fuchuensis_ELA214068__testmultiplegenomes.RAST.CDS.1203

5. CoA apo acyl carrier protein pantetheinephosphotransferase (R_rxn06023), EC 2.7.8.-, 2.7.8.7
   Coenzyme A + Apoprotein <-> Adenosine 3',5'-bisphosphate + ACP  (cytosol)
   Genes: Latilactobacillus_fuchuensis_ELA214068__testmultiplegenomes.RAST.CDS.659

6. ATP pantothenate 4 phosphotransferase (R_rxn12510), EC 2.7.1.33
   ATP + pnto_R -> H+ + ADP + D-4'-Phosphopantothenate  (cytosol)
   Genes: Latilactobacillus_fuchuensis_ELA214068__testmultiplegenomes.RAST.CDS.1378

7. 4 Phosphopantothenate L cysteine ligase (R_rxn09177), EC 6.3.2.5
   CTP + L-Cysteine + D-4'-Phosphopantothenate -> 2 H+ + Diphosphate + CMP + N-((R)-4-Phosphopantothenoyl)-L-cysteine  (cytosol)
   Genes: Latilactobacillus_fuchuensis_ELA214068__testmultiplegenomes.RAST.CDS.1373

8. N R 4 Phosphopantothenoyl L cysteine carboxy lyase (R_rxn02341), EC 4.1.1.36
   H+ + N-((R)-4-Phosphopantothenoyl)-L-cysteine -> CO2 + Pantetheine 4'-phosphate  (cytosol)
   Genes: Latilactobacillus_fuchuensis_ELA214068__testmultiplegenomes.RAST.CDS.1373

9. 4 Phosphopantothenate L cysteine ligase (R_rxn12512), EC 6.3.2.5, 6.3.2.51
   ATP + L-Cysteine + D-4'-Phosphopantothenate -> 2 H+ + Diphosphate + AMP + N-((R)-4-Phosphopantothenoyl)-L-cysteine  (cytosol)
   Genes: Latilactobacillus_fuchuensis_ELA214068__testmultiplegenomes.RAST.CDS.1373

Genes: Latilactobacillus_fuchuensis_ELA214068__testmultiplegenomes.RAST.CDS.1203, Latilactobacillus_fuchuensis_ELA214068__testmultiplegenomes.RAST.CDS.80, Latilactobacillus_fuchuensis_ELA214068__testmultiplegenomes.RAST.CDS.1378, Latilactobacillus_fuchuensis_ELA214068__testmultiplegenomes.RAST.CDS.1105, Latilactobacillus_fuchuensis_ELA214068__testmultiplegenomes.RAST.CDS.1373, Latilactobacillus_fuchuensis_ELA214068__testmultiplegenomes.RAST.CDS.659